One subsystem of ModelinRefCondition_sqdg184_6_9_12_15_c (bgoli/cbmpy-dev), a genome-scale metabolic model of an organism or community that the file does not name: 6 reactions.
The model file names no subsystems; reactions are grouped by the subsystem or pathway that their identifiers have in BiGG, VMH, KEGG or MetaCyc, so a group may be only a fragment of its pathway.

- ATP + Adenosine 5'-phosphosulfate => ADP + H+ + 3'-Phosphoadenylyl sulfate in the cytosol. adenylyl-sulfate kinase (EC 2.7.1.25), no gene assigned.
- 3'-Phosphoadenylyl sulfate + Reduced thioredoxin => 2 H+ + Adenosine 3',5'-bisphosphate + Sulfite + Oxidized thioredoxin in the cytosol. phosphoadenylyl-sulfate reductase (thioredoxin) (EC 1.8.4.8), no gene assigned.
- H2O + Adenosine 3',5'-bisphosphate => Phosphate + AMP in the cytosol. 3',5'-bisphosphate nucleotidase (EC 3.1.3.7, 3.1.3.97), no gene assigned.
- Cys-Gly + H2O => Glycine + L-Cysteine in the cytosol. Alanyl aminopeptidase (cys-gly) (EC 3.4.11.1, 3.4.11.2, 3.4.11.23), no gene assigned.
- 2-Oxoglutarate + L-Cysteine <=> L-Glutamate + Mercaptopyruvate in the cytosol. cysteine transaminase (EC 2.6.1.1, 2.6.1.3), no gene assigned.
- O-Acetyl-L-serine + Hydrogen sulfide => H+ + Acetate + L-Cysteine in the cytosol. cysteine synthase (EC 2.5.1.47, 2.5.1.65), no gene assigned.

Subsystem: Cysteine Metabolism